# 2-Oxocarboxylic acid metabolism - Epilithonimonas vandammei
KEGG pathway eva01210
Organism: Epilithonimonas vandammei (Prokaryotes > Bacteria > Bacteroidota > Epilithonimonas)
Genes are placed on KEGG's reference pathway by orthology. The organism may not use every step.
Only part of this genome's gene assignments is listed here.
Class: Pathway map

[Leucine biosynthesis, 2-oxoisovalerate => 2-oxoisocaproate (module M00432, complete in this genome)]
1. 3-Methyl-2-oxobutanoic acid + Acetyl-CoA => alpha-Isopropylmalate. Reaction R01213.
2. alpha-Isopropylmalate => (2R,3S)-3-Isopropylmalate. alpha-Isopropylmalate <=> 2-Isopropylmaleate + H2O (R03968, EC 4.2.1.33). Catalysed by 3-isopropylmalate/(R)-2-methylmalate dehydratase large subunit: leuC (EIB75_04510); 3-isopropylmalate/(R)-2-methylmalate dehydratase small subunit: leuD (EIB75_04515). Then: (2R,3S)-3-Isopropylmalate <=> 2-Isopropylmaleate + H2O (R04001, EC 4.2.1.33). Catalysed by 3-isopropylmalate/(R)-2-methylmalate dehydratase large subunit: leuC; 3-isopropylmalate/(R)-2-methylmalate dehydratase small subunit: leuD.
3. (2R,3S)-3-Isopropylmalate => 4-Methyl-2-oxopentanoate. (2R,3S)-3-Isopropylmalate + NAD+ <=> (2S)-2-Isopropyl-3-oxosuccinate + NADH + H+ (R04426, EC 1.1.1.85). Catalysed by 3-isopropylmalate dehydrogenase: leuB (EIB75_04520). Then: 4-Methyl-2-oxopentanoate + CO2 <=> (2S)-2-Isopropyl-3-oxosuccinate (R01652). Non-enzymatic.

[Isoleucine biosynthesis, pyruvate => 2-oxobutanoate (module M00535, partly present)]
1. Pyruvate => (R)-2-Methylmalate. Reaction R07399.
2. (R)-2-Methylmalate => 2-Methylmaleate. (R)-2-Methylmalate <=> 2-Methylmaleate + H2O (R03896, EC 4.2.1.35). Catalysed by 3-isopropylmalate/(R)-2-methylmalate dehydratase large subunit: leuC; 3-isopropylmalate/(R)-2-methylmalate dehydratase small subunit: leuD.
3. 2-Methylmaleate => D-erythro-3-Methylmalate. 2-Methylmaleate + H2O <=> D-erythro-3-Methylmalate (R03898, EC 4.2.1.35). Catalysed by 3-isopropylmalate/(R)-2-methylmalate dehydratase large subunit: leuC; 3-isopropylmalate/(R)-2-methylmalate dehydratase small subunit: leuD.
4. D-erythro-3-Methylmalate => 2-Oxobutanoate. 2-Oxobutanoate + CO2 + NADH + H+ <=> D-erythro-3-Methylmalate + NAD+ (R00994, EC 1.1.1.85). Catalysed by 3-isopropylmalate dehydrogenase: leuB.

[Further reactions]
  Pyruvate => (S)-2-Acetolactate. (S)-2-Acetolactate + CO2 <=> 2 Pyruvate (R00226, EC 2.2.1.6). Catalysed by acetolactate synthase I/II/III large subunit: ilvB (EIB75_04170); acetolactate synthase I/III small subunit: ilvN (EIB75_04175).
  (R)-2,3-Dihydroxy-3-methylbutanoate => 3-Methyl-2-oxobutanoic acid. (R)-2,3-Dihydroxy-3-methylbutanoate <=> 3-Methyl-2-oxobutanoic acid + H2O (R04441, EC 4.2.1.9). Catalysed by dihydroxy-acid dehydratase: ilvD (EIB75_04165).
  2-Oxobutanoate => (S)-2-Aceto-2-hydroxybutanoate. Pyruvate + 2-Oxobutanoate <=> (S)-2-Aceto-2-hydroxybutanoate + CO2 (R08648, EC 2.2.1.6). Catalysed by acetolactate synthase I/II/III large subunit: ilvB; acetolactate synthase I/III small subunit: ilvN.
  (R)-2,3-Dihydroxy-3-methylpentanoate => (S)-3-Methyl-2-oxopentanoic acid. (R)-2,3-Dihydroxy-3-methylpentanoate <=> (S)-3-Methyl-2-oxopentanoic acid + H2O (R05070, EC 4.2.1.9). Catalysed by dihydroxy-acid dehydratase: ilvD.
  N-Acetyl-L-glutamate => N-Acetyl-L-glutamate 5-phosphate. ATP + N-Acetyl-L-glutamate <=> ADP + N-Acetyl-L-glutamate 5-phosphate (R02649, EC 2.7.2.8). Catalysed by acetylglutamate kinase: argB (EIB75_15775).
  N-Acetyl-L-glutamate 5-semialdehyde => N-Acetylornithine. N-Acetylornithine + 2-Oxoglutarate <=> N-Acetyl-L-glutamate 5-semialdehyde + L-Glutamate (R02283, EC 2.6.1.11). Catalysed by acetylornithine/N-succinyldiaminopimelate aminotransferase: EIB75_15765.
  Oxaloacetate + Acetyl-CoA => Citrate. Citrate + CoA <=> Acetyl-CoA + H2O + Oxaloacetate (R00351, EC 2.3.3.1). Catalysed by citrate synthase: EIB75_12005.
  2-Oxoglutarate => Succinyl-CoA. 2-Oxoglutarate + CoA + NAD+ <=> Succinyl-CoA + CO2 + NADH + H+ (R08549, EC 1.2.1.105). Catalysed by 2-oxoglutarate dehydrogenase E1 component: EIB75_07065; dihydrolipoyl dehydrogenase: lpdA (EIB75_05385), lpdA (EIB75_07340); 2-oxoglutarate dehydrogenase E2 component (dihydrolipoamide succinyltransferase): odhB (EIB75_07070).
  2-Oxoadipate => Glutaryl-CoA. 2-Oxoadipate + CoA + NAD+ <=> Glutaryl-CoA + CO2 + NADH + H+ (R01933, EC 1.2.1.-). Catalysed by dihydrolipoyl dehydrogenase: lpdA; 2-oxoglutarate dehydrogenase E2 component (dihydrolipoamide succinyltransferase): odhB.
  Pyruvate => Acetyl-CoA. Pyruvate + CoA + NAD+ <=> Acetyl-CoA + CO2 + NADH + H+ (R00209, EC 1.2.1.104). Catalysed by pyruvate dehydrogenase E1 component subunit alpha: pdhA (EIB75_06275); pyruvate dehydrogenase E1 component subunit beta: EIB75_14705; dihydrolipoyl dehydrogenase: lpdA.
  3-Methyl-2-oxobutanoic acid => 2-Methylpropanoyl-CoA. 3-Methyl-2-oxobutanoic acid + CoA + NAD+ <=> 2-Methylpropanoyl-CoA + CO2 + NADH + H+ (R01210, EC 1.2.1.25). Catalysed by dihydrolipoyl dehydrogenase: lpdA.
  (S)-3-Methyl-2-oxopentanoic acid => (S)-2-Methylbutanoyl-CoA. (S)-3-Methyl-2-oxopentanoic acid + CoA + NAD+ <=> (S)-2-Methylbutanoyl-CoA + CO2 + NADH + H+ (R03171, EC 1.2.1.25). Catalysed by dihydrolipoyl dehydrogenase: lpdA.
  alpha-Isopropylmalate => (2R,3S)-3-Isopropylmalate. (2R,3S)-3-Isopropylmalate <=> alpha-Isopropylmalate (R10170, EC 4.2.1.33). Catalysed by 3-isopropylmalate/(R)-2-methylmalate dehydratase large subunit: leuC; 3-isopropylmalate/(R)-2-methylmalate dehydratase small subunit: leuD.
  (2R,3S)-3-Isopropylmalate => 4-Methyl-2-oxopentanoate. (2R,3S)-3-Isopropylmalate + NAD+ <=> 4-Methyl-2-oxopentanoate + CO2 + NADH + H+ (R10052, EC 1.1.1.85). Catalysed by 3-isopropylmalate dehydrogenase: leuB.
  4-Methyl-2-oxopentanoate => 3-Methylbutanoyl-CoA. 4-Methyl-2-oxopentanoate + CoA + NAD+ <=> 3-Methylbutanoyl-CoA + CO2 + NADH + H+ (R01651, EC 1.2.1.25). Catalysed by dihydrolipoyl dehydrogenase: lpdA.
  2-(2'-Methylthio)ethylmalic acid <=> 3-(2'-Methylthio)ethylmalic acid (R08620, EC 4.2.1.170). Catalysed by 3-isopropylmalate/(R)-2-methylmalate dehydratase large subunit: leuC.
  2-(3'-Methylthio)propylmalic acid <=> 3-(3'-Methylthio)propylmalic acid (R08624, EC 4.2.1.170). Catalysed by 3-isopropylmalate/(R)-2-methylmalate dehydratase large subunit: leuC.
  2-(4'-Methylthio)butylmalic acid <=> 3-(4'-Methylthio)butylmalic acid (R08628, EC 4.2.1.170). Catalysed by 3-isopropylmalate/(R)-2-methylmalate dehydratase large subunit: leuC.
  2-(5'-Methylthio)pentylmalic acid <=> 3-(5'-Methylthio)pentylmalic acid (R08634, EC 4.2.1.170). Catalysed by 3-isopropylmalate/(R)-2-methylmalate dehydratase large subunit: leuC.
  2-(6'-Methylthio)hexylmalic acid <=> 3-(6'-Methylthio)hexylmalic acid (R08641, EC 4.2.1.170). Catalysed by 3-isopropylmalate/(R)-2-methylmalate dehydratase large subunit: leuC.
  2-(7'-Methylthio)heptylmalic acid <=> 3-(7'-Methylthio)heptylmalic acid (R08645, EC 4.2.1.170). Catalysed by 3-isopropylmalate/(R)-2-methylmalate dehydratase large subunit: leuC.

[Modules complete in this genome]
  Valine/isoleucine biosynthesis, pyruvate => valine / 2-oxobutanoate => isoleucine (M00019)
  Citrate cycle, first carbon oxidation, oxaloacetate => 2-oxoglutarate (M00010)
  Citrate cycle, second carbon oxidation, 2-oxoglutarate => oxaloacetate (M00011)
  Leucine biosynthesis, 2-oxoisovalerate => 2-oxoisocaproate (M00432)
